# De Novo Triacylglycerol Biosynthesis TG(18:4(6Z,9Z,12Z,15Z)/15:0/20:5(5Z,8Z,11Z,14Z,17Z)) (SMP0025775, PW026650)

Organism: Homo sapiens
Category: Metabolite Pathway / Metabolic

## Description
A triglyceride (TG, triacylglycerol, TAG, or triacylglyceride) is an ester derived from glycerol and three fatty acids. Triglycerides are the main constituents of body fat in humans and other animals, as well as vegetable fat. They are also present in the blood to enable the bidirectional transference of adipose fat and blood glucose from the liver, and are a major component of human skin oils. (Wikipedia) De novo biosynthesis of triglycerides is also known as the phosphatidic acid pathway, and it is mainly associated with the liver and adipose tissue. All membrane-localized enzymes are coloured dark green in the image. First, dihydroxyacetone phosphate (or glycerone phosphate) from glycolysis is used by the cytosolic enzyme glycerol-3-phosphate dehydrogenase [NAD(+)] to synthesize sn-glycerol 3-phosphate. Second, the mitochondrial outer membrane enzyme glycerol-3-phosphate acyltransferase esterifies an acyl-group to the sn-1 position of sn-glycerol 3-phosphate to form 1-acyl-sn-glycerol 3-phosphate (lysophosphatidic acid or LPA). The next three steps are localized to the endoplasmic reticulum membrane. The enzyme 1-acyl-sn-glycerol-3-phosphate acyltransferase converts LPA into phosphatidic acid (1,2-diacyl-sn-glycerol 3-phosphate) by esterifying an acyl-group to the sn-2 position of the glycerol backbone. Next, magnesium-dependent phosphatidate phosphatase catalyzes the conversion of phosphatidic acid into diacylglycerol. Last, the enzyme diacylglycerol O-acyltransferase synthesizes triacylglycerol from diacylglycerol and a fatty acyl-CoA.

## Reactions and transport
1. NADH + Dihydroxyacetone phosphate + Hydrogen Ion => NAD + Glycerol 3-phosphate; catalysed by Glycerol-3-phosphate dehydrogenase [NAD(+)], cytoplasmic (GPD1)
2. Glycerol 3-phosphate + Stearidonoyl-CoA => Coenzyme A + LPA(18:4(6Z,9Z,12Z,15Z)/0:0); catalysed by Glycerol-3-phosphate acyltransferase 1, mitochondrial (GPAM)
3. Pentadecanoyl-CoA + LPA(18:4(6Z,9Z,12Z,15Z)/0:0) => Coenzyme A + PA(18:4(6Z,9Z,12Z,15Z)/15:0); catalysed by 1-acyl-sn-glycerol-3-phosphate acyltransferase alpha (AGPAT1)
4. Water + PA(18:4(6Z,9Z,12Z,15Z)/15:0) => DG(18:4(6Z,9Z,12Z,15Z)/15:0/0:0) + Phosphate; catalysed by Phosphatidate phosphatase LPIN1 (LPIN1)
5. Eicosapentaenoyl-CoA + DG(18:4(6Z,9Z,12Z,15Z)/15:0/0:0) => TG(18:4(6Z,9Z,12Z,15Z)/15:0/20:5(5Z,8Z,11Z,14Z,17Z)) + Coenzyme A; catalysed by Diacylglycerol O-acyltransferase 1 (DGAT1)

## Linked pathways
Glycolysis via Dihydroxyacetone phosphate

## Proteins
Glycerol-3-phosphate acyltransferase 1, mitochondrial (GPAM, Q9HCL2); Glycerol-3-phosphate dehydrogenase [NAD(+)], cytoplasmic (GPD1, P21695); 1-acyl-sn-glycerol-3-phosphate acyltransferase alpha (AGPAT1, Q99943); Diacylglycerol O-acyltransferase 1 (DGAT1, O75907); Phosphatidate phosphatase LPIN1 (LPIN1, Q14693)

## Metabolites
Coenzyme A; DG(18:4(6Z,9Z,12Z,15Z)/15:0/0:0); Dihydroxyacetone phosphate; Eicosapentaenoyl-CoA; Glycerol 3-phosphate; Hydrogen Ion; LPA(18:4(6Z,9Z,12Z,15Z)/0:0); NAD; NADH; PA(18:4(6Z,9Z,12Z,15Z)/15:0); Pentadecanoyl-CoA; Phosphate; Stearidonoyl-CoA; TG(18:4(6Z,9Z,12Z,15Z)/15:0/20:5(5Z,8Z,11Z,14Z,17Z)); Water

## References
PMID 18238778, PMID 21873652, PMID 16214399, PMID 8944226, PMID 24549054, PMID 7772607, PMID 14702039, PMID 17974005